Model Exported from COBRA Toolbox (emilpaulitz/PCM): Nicotinate and nicotinamide metabolism
Organism: Arabidopsis thaliana
12 reactions and 42 genes.

reaction | equation | compartment | EC | gene rule | PMID
R00481: L-aspartate:oxygen oxidoreductase | O2, oxygen + Aspartate -> Hydrogen peroxide + iminoaspartate | chloroplast | 1.4.3.16 | - | -
R00112: NADPH:NAD+ oxidoreductase | Nicotinamide adenine dinucleotide + Nicotinamide adenine dinucleotide phosphate - reduced <-> Nicotinamide adenine dinucleotide - reduced + Nicotinamide adenine dinucleotide phosphate | chloroplast | 1.6.1.1, 1.6.1.2, 1.6.1.3 | - | -
R00103: NAD+ phosphohydrolase | H2O, water + Nicotinamide adenine dinucleotide -> Adenosine 5-monophosphate + 2 H+, proton + Nicotinamide D-ribonucleotide | chloroplast | 3.6.1.22, 3.6.1.9 | NUDX19 | -
R01268: nicotinamide amidohydrolase | H2O, water + H+, proton + Nicotinamide -> Ammonia + Nicotinate | chloroplast | 3.5.1.19 | GRMZM2G022192_T01.CDS or GRMZM5G819320_T01.CDS or GRMZM2G022192_T03.CDS or GRMZM5G819320_T02.CDS or GRMZM2G022192_T02.CDS or GRMZM2G443495_T02.CDS or GRMZM2G053466_T07.CDS or GRMZM2G169087_T01.CDS or GRMZM2G117614_T01.CDS or GRMZM2G053466_T08.CDS or GRMZM2G117614_T04.CDS or GRMZM2G111309_T01.CDS or GRMZM2G053466_T04.CDS or GRMZM2G443495_T04.CDS or GRMZM2G443495_T05.CDS or GRMZM2G159542_T02.CDS or GRMZM2G117614_T03.CDS or GRMZM2G443495_T01.CDS or GRMZM2G053466_T03.CDS or GRMZM2G159542_T01.CDS or GRMZM2G053466_T01.CDS or GRMZM2G053466_T02.CDS or GRMZM2G103825_T01.CDS or GRMZM2G023023_T01.CDS or GRMZM2G053466_T06.CDS or GRMZM2G443495_T03.CDS or GRMZM2G117614_T02.CDS or GRMZM2G053466_T05.CDS | -
R01724: 5-phospho-alpha-D-ribose 1-diphosphate:nicotinate ligase (ADP, diphosphate-forming) | H2O, water + Adenosine 5-triphosphate + 5-Phosphoribosyl 1-pyrophosphate + Nicotinate -> Adenosine 5-diphosphate + Orthophosphate + Diphosphate, Pyrophosphate + H+, proton + Nicotinic acid ribonucleotide | chloroplast | 6.3.4.21 | Potri.007G045400 or Potri.005G139800 | -
R00137: ATP:nicotinamide-nucleotide adenylyltransferase | Adenosine 5-triphosphate + H+, proton + Nicotinamide D-ribonucleotide -> Nicotinamide adenine dinucleotide + Diphosphate, Pyrophosphate | chloroplast | 2.7.7.1, 2.7.7.18 | unknown gene | -
R03005: ATP:nicotinamide-nucleotide adenylyltransferase | Adenosine 5-triphosphate + H+, proton + Nicotinic acid ribonucleotide -> Diphosphate, Pyrophosphate + Deamino-NAD+ | chloroplast | 2.7.7.1, 2.7.7.18 | Potri.005G032300 or Potri.013G021900 or Potri.T047200 | -
R03004: deamino-NAD+ nucleotidohydrolase | H2O, water + Deamino-NAD+ -> Adenosine 5-monophosphate + 2 H+, proton + Nicotinic acid ribonucleotide | chloroplast | 3.6.1.22, 3.6.1.9 | NUDX19 | -
R00189: deamido-NAD+:ammonia ligase (AMP-forming) | Adenosine 5-triphosphate + Ammonia + Deamino-NAD+ -> Nicotinamide adenine dinucleotide + Diphosphate, Pyrophosphate + Adenosine 5-monophosphate + H+, proton | chloroplast | 6.3.1.5, 6.3.5.1 | unknown gene | -
R00257: deamido-NAD+:L-glutamine amido-ligase (AMP-forming) | H2O, water + Adenosine 5-triphosphate + Glutamine + Deamino-NAD+ -> Nicotinamide adenine dinucleotide + Diphosphate, Pyrophosphate + Adenosine 5-monophosphate + Glutamate + H+, proton | chloroplast | 6.3.5.1 | Potri.003G143700 or Potri.001G087400 | -
R00118: NADP+ 2'-phosphohydrolase | H2O, water + Nicotinamide adenine dinucleotide phosphate -> Nicotinamide adenine dinucleotide + Orthophosphate | chloroplast | 3.1.3.108 | GRMZM5G839422_T01.CDS or GRMZM2G110063_T01.CDS or GRMZM2G110063_T02.CDS | -
R00713: succinate-semialdehyde:NAD+ oxidoreductase | H2O, water + Nicotinamide adenine dinucleotide + Succinate semialdehyde -> Nicotinamide adenine dinucleotide - reduced + H+, proton + Succinate | chloroplast | 1.2.1.16, 1.2.1.24 | Potri.016G102000 or Potri.010G174000 or Potri.008G081900 | -

Genes: NUDX19, GRMZM5G839422_T01.CDS, GRMZM2G110063_T01.CDS, GRMZM2G110063_T02.CDS, GRMZM2G022192_T01.CDS, GRMZM5G819320_T01.CDS, GRMZM2G022192_T03.CDS, GRMZM5G819320_T02.CDS, GRMZM2G022192_T02.CDS, GRMZM2G443495_T02.CDS, GRMZM2G053466_T07.CDS, GRMZM2G169087_T01.CDS, GRMZM2G117614_T01.CDS, GRMZM2G053466_T08.CDS, GRMZM2G117614_T04.CDS, GRMZM2G111309_T01.CDS, GRMZM2G053466_T04.CDS, GRMZM2G443495_T04.CDS, GRMZM2G443495_T05.CDS, GRMZM2G159542_T02.CDS, GRMZM2G117614_T03.CDS, GRMZM2G443495_T01.CDS, GRMZM2G053466_T03.CDS, GRMZM2G159542_T01.CDS, GRMZM2G053466_T01.CDS, GRMZM2G053466_T02.CDS, GRMZM2G103825_T01.CDS, GRMZM2G023023_T01.CDS, GRMZM2G053466_T06.CDS, GRMZM2G443495_T03.CDS, GRMZM2G117614_T02.CDS, GRMZM2G053466_T05.CDS, Potri.016G102000, Potri.010G174000, Potri.008G081900, Potri.003G143700, Potri.001G087400, Potri.007G045400, Potri.005G139800, Potri.005G032300, Potri.013G021900, Potri.T047200